One subsystem of GCA_002959915.1 (dienerlab/2026_strain_course), a genome-scale metabolic model of an organism or community that the file does not name: 12 reactions and 5 genes.

1. acetyl-CoA:phosphate acetyltransferase, EC 2.3.1.8
   Phosphate + Acetyl-CoA <-> CoA + Acetylphosphate  (cytosol)
   Genes: PPDE01000009_1_52

2. ATP:acetate phosphotransferase, EC 2.7.2.1
   ATP + Acetate <-> ADP + Acetylphosphate  (cytosol)
   Genes: PPDE01000008_1_647

3. 5,10-methylenetetrahydrofolate:NADP+ oxidoreductase, EC 1.5.1.5
   NADP + 5-10-Methylenetetrahydrofolate <-> NADPH + 5-10-Methenyltetrahydrofolate  (cytosol)
   Genes: PPDE01000003_1_175

4. 5,10-Methenyltetrahydrofolate 5-hydrolase(decyclizing), EC 3.5.4.9
   H2O + 5-10-Methenyltetrahydrofolate <-> H+ + 10-Formyltetrahydrofolate  (cytosol)
   Genes: PPDE01000003_1_175

5. ATP:propanoate phosphotransferase, EC 2.7.2.15, 2.7.2.1
   ATP + Propionate <-> ADP + Propionyl phosphate  (cytosol)
   Genes: PPDE01000008_1_647

6. pyruvate ferredoxin oxidoreductase, EC 1.2.7.1
   H+ + CO2 + Acetyl-CoA + 2 Reducedferredoxin <-> Pyruvate + CoA + 2 Oxidizedferredoxin  (cytosol)

7. 2-iminopropanoate deaminase, EC 3.5.99.10
   H2O + 2-iminiopropanoate -> Pyruvate + NH3  (cytosol)

8. L-serine ammonia-lyase, EC 4.3.1.19
   L-Serine -> Pyruvate + NH3  (cytosol)
   Genes: PPDE01000003_1_172

9. L-Serine hydro-lyase (deaminating), EC 4.3.1.17
   L-Serine <-> H2O + Dehydroalanine  (cytosol)
   Genes: PPDE01000003_1_172

10. 2-Aminoacrylate aminohydrolase, EC 4.3.1.17
   H2O + Dehydroalanine -> Pyruvate + NH3  (cytosol)
   Genes: PPDE01000003_1_172

11. 5,10-Methylenetetrahydrofolate:glycine hydroxymethyltransferase, EC 2.1.2.1
   H2O + Glycine + 5-10-Methylenetetrahydrofolate <-> L-Serine + Tetrahydrofolate  (cytosol)
   Genes: PPDE01000008_1_491

12. 5,10-methylenetetrahydromethanopterin:glycine hydroxymethyltransferase, EC 2.1.2.1
   L-Serine + H4MPT -> H2O + Glycine + 5,10-Methylenetetrahydromethanopterin  (cytosol)
   Genes: PPDE01000008_1_491 Closed in the default model.

Genes: PPDE01000003_1_172, PPDE01000009_1_52, PPDE01000008_1_647, PPDE01000008_1_491, PPDE01000003_1_175

Subsystem: purine nucleobases degradation II (anaerobic)